The Consensus Genome-Scale Metabolic Model of Yeast (hongzhonglu/digital_cell_course): genome-scale metabolic model of Saccharomyces cerevisiae S288C
File BY4741_Stressed_1784042160_C50_BY19.xml in the GitHub repository hongzhonglu/digital_cell_course.

The model has 2533 reactions, 2222 metabolites and 775 genes. Metabolites by compartment: cytoplasm 759, extracellular 279, endoplasmic reticulum membrane 218, mitochondrion 199, lipid particle 125, mitochondrial membrane 114, endoplasmic reticulum 100, cell envelope 86, vacuolar membrane 78, nucleus 71, Golgi 58, Golgi membrane 54, vacuole 41, peroxisome 40.

Subsystems (reactions, genes):
- Exchange reaction: 273, 0
- Transport [c, e]: 213, 91
- SLIME reaction: 188, 0
- Glycerolipid metabolism: 142, 22
- Glycerophospholipid metabolism: 109, 20
- Transport [c, m]: 105, 22
- Sphingoglycolipid metabolism: 91, 6
- Transport [erm, lp]: 78, 0
- Transport [c, erm]: 72, 3
- Inositol phosphate metabolism: 65, 9
- Purine metabolism: 62, 43
- Transport [c, n]: 49, 0
- Transport [ce, erm]: 44, 0
- Transport [er, g]: 40, 0
- Transport [erm, vm]: 40, 0
- Transport [c, v]: 37, 10
- Pyrimidine metabolism: 36, 24
- Transport [c, lp]: 34, 0
- Transport [c, p]: 30, 2
- Transport [c, ce]: 30, 5
- Transport [erm, mm]: 30, 0
- tRNA metabolism: 27, 27
- Transport [c, er]: 27, 3
- Glycine, serine and threonine metabolism: 26, 21
- Fatty acid biosynthesis: 24, 11
- Transport [erm, gm]: 24, 0
- Cysteine and methionine metabolism: 23, 29
- Glycolysis / gluconeogenesis: 23, 39
- Arginine and proline metabolism: 22, 14
- Steroid biosynthesis: 21, 16
- Valine, leucine and isoleucine metabolism: 19, 11
- Phenylalanine, tyrosine and tryptophan biosynthesis: 19, 13
- Fatty acid ester pathway: 18, 20
- Tryptophan metabolism: 16, 13
- Citrate cycle (TCA cycle): 16, 22
- Sulfur metabolism: 15, 13
- Pentose phosphate pathway: 15, 20
- Thiamine metabolism: 15, 10
- Transport [c, g]: 14, 2
- Transport [c, mm]: 14, 0
- Alanine, aspartate and glutamate metabolism: 13, 14
- N-glycan biosynthesis: 13, 23
- Transport [c, vm]: 13, 0
- Histidine metabolism: 12, 9
- Riboflavin metabolism: 12, 13
- Alternate carbon metabolism: 12, 5
- Glutathione metabolism: 12, 20
- Nicotinate and nicotinamide metabolism: 12, 14
- Biosynthesis of unsaturated fatty acids: 12, 3
- Dipeptidases: 12, 3
- Starch and sucrose metabolism: 11, 24
- Porphyrin and chlorophyll metabolism: 11, 19
- Pyruvate metabolism: 11, 15
- Oxidative phosphorylation: 11, 54
- Pantothenate and coa biosynthesis: 10, 11
- Folate biosynthesis: 10, 9
- Terpenoid backbone biosynthesis: 10, 10
- Sphingolipid metabolism: 9, 4
- Growth: 9, 0
- Complex alcohol metabolism: 8, 10
- Arginine biosynthesis: 8, 7
- Transport [erm, n]: 8, 0
- Transport [vm, gm]: 8, 0
- Transport [vm, ce]: 8, 0
- Lysine metabolism: 7, 10
- Vitamin b6 metabolism: 7, 3
- Tyrosine metabolism: 7, 4
- Amino sugar and nucleotide sugar metabolism: 7, 8
- Fructose and mannose metabolism: 7, 7
- Butanoate metabolism: 6, 5
- Pentose and glucuronate interconversions: 6, 2
- Glyoxylate and dicarboxylate metabolism: 6, 2
- Nitrogen metabolism: 6, 2
- Transport [c, gm]: 6, 0
- Methylglyoxal metabolism: 6, 6
- Ubiquinone and other terpenoid-quinone biosynthesis: 5, 3
- Phenylalanine metabolism: 5, 8
- Galactose metabolism: 5, 2
- Transport [p, m]: 5, 0
- One carbon pool by folate: 4, 3
- Beta-alanine metabolism: 4, 3
- Transport [erm, er]: 4, 0
- Transport [m, mm]: 4, 2
- Cyclic nucleotide metabolism: 3, 1
- C5-branched dibasic acid metabolism: 3, 2
- Biotin metabolism: 2, 1
- Fatty acid degradation: 2, 1
- Glycosylphosphatidylinositol (gpi)-anchor biosynthesis: 2, 2
- Superoxide metabolism: 2, 2
- Lipoic acid metabolism: 2, 1
- Ascorbate and aldarate metabolism: 2, 1
- Taurine and hypotaurine metabolism: 2, 0
- Propanoate metabolism: 1, 0
- Transport [m, v]: 1, 2
- Threonylcarbamoyladenosine metabolism: 1, 1
- Cellular response to anaerobic conditions: 1, 1
- Insect hormone biosynthesis: 1, 1

Biomass reaction biomass pseudoreaction: 55.3 ATP + 55.3 H2O + lipid + protein + carbohydrate + RNA + DNA + cofactor + ion => 55.3 ADP + biomass + 55.3 H+ + 55.3 phosphate